1262883.0 (lanl/friendlyNets): Biotin metabolism
Organism: Eubacterium sp. CAG:192
5 reactions and 1 gene.
The model file names no subsystems; reactions are grouped by the subsystem or pathway that their identifiers have in BiGG, VMH, KEGG or MetaCyc, so a group may be only a fragment of its pathway.

1. Biotin:CoA ligase (AMP-forming) (rxn00792_c0), EC 6.2.1.11, 6.3.4.10, 6.3.4.11
   BIOT + ATP => PPi + Biotinyl-5-AMP  (cytosol)
   Genes: CDB13200.1

2. Biotinyl-5'-AMP:apo-[carboxylase] ligase (AMP-forming) (rxn06864_c0), EC 6.3.4.10, 6.3.4.11, 6.3.4.15
   Biotinyl-5-AMP + Apo-[carboxylase] <=> AMP + H+ + Holo-[carboxylase]  (cytosol)
   Genes: CDB13200.1

3. pimelyl-[acyl-carrier protein] methyl ester hydrolase (rxn16573_c0), EC 3.1.1.85
   O-[S-(6-methoxycarbonylhexanoyl)pantetheine-4'-phosphoryl]-L-serine(1-) residue + H2O => 7-Hydroxy-7-oxoheptanoyl-[acyl-carrier protein] + Methanol  (cytosol)

4. RXN-11484 (rxn21864_c0), EC 2.3.1.47
   L-Alanine + H+ + 7-Hydroxy-7-oxoheptanoyl-[acyl-carrier protein] => CO2 + 8-Amino-7-oxononanoate + ACP  (cytosol)

5. S-Adenosyl-L-methionine:8-amino-7-oxononanoate aminotransferase (rxn02312_c0), EC 2.6.1.62
   8-Amino-7-oxononanoate + S-Adenosyl-L-methionine => 7-8-Diaminononanoate + S-Adenosyl-4-methylthio-2-oxobutanoate  (cytosol)